One subsystem of workspaceTestingODEs20thAug (franciscozorrilla/Chalmers-iGEM2018), a genome-scale metabolic model of an organism or community that the file does not name: 29 reactions.

reaction | equation | compartment | EC | gene rule | PMID
HMR_8379 | PI pool + UDP-N-acetylglucosamine <-> N-acetyl-D-glucosaminylphosphatidylinositol + UDP | cytosol | 2.4.1.198 | - | -
HMR_8380 | H2O + N-acetyl-D-glucosaminylphosphatidylinositol <-> 6-(alpha-D-glucosaminyl)-1-phosphatidyl-1D-myo-inositol + acetate | cytosol | 3.5.1.89 | - | -
HMR_8381 | 6-(alpha-D-glucosaminyl)-1-phosphatidyl-1D-myo-inositol + palmitoyl-CoA <-> CoA + glucosaminyl-acylphosphatidylinositol | cytosol | 2.3.-.- | - | -
HMR_7185 | PI pool + UDP-N-acetylglucosamine <-> N-acetyl-D-glucosaminylphosphatidylinositol + UDP | endoplasmic reticulum | 2.4.1.198 | - | -
HMR_7186 | H2O + N-acetyl-D-glucosaminylphosphatidylinositol <-> 6-(alpha-D-glucosaminyl)-1-phosphatidyl-1D-myo-inositol + acetate | endoplasmic reticulum | 3.5.1.89 | - | -
HMR_7187 | 6-(alpha-D-glucosaminyl)-1-phosphatidyl-1D-myo-inositol + palmitoyl-CoA <-> CoA + glucosaminyl-acylphosphatidylinositol | endoplasmic reticulum | 2.3.-.- | - | -
HMR_8383 | dolichyl-phosphate-D-mannose + glucosaminyl-acylphosphatidylinositol <-> dolichyl-phosphate + mgacpail heparan sulfate | endoplasmic reticulum | 2.4.1.- | - | -
HMR_8384 | dolichyl-phosphate-D-mannose + mgacpail heparan sulfate <-> dolichyl-phosphate + m2gacpail heparan sulfate | endoplasmic reticulum | 2.4.1.- | - | -
HMR_8385 | dolichyl-phosphate-D-mannose + m2gacpail heparan sulfate <-> dolichyl-phosphate + m3gacpail heparan sulfate | endoplasmic reticulum | 2.4.1.- | - | -
HMR_8387 | dolichyl-phosphate-D-mannose + emgacpail heparan sulfate <-> dolichyl-phosphate + memgacpail heparan sulfate | endoplasmic reticulum | 2.4.1.- | - | -
HMR_8388 | dolichyl-phosphate-D-mannose + memgacpail heparan sulfate <-> dolichyl-phosphate + m2emgacpail heparan sulfate | endoplasmic reticulum | 2.4.1.- | - | -
HMR_8389 | dolichyl-phosphate-D-mannose + m2emgacpail heparan sulfate <-> dolichyl-phosphate + m3emgacpail heparan sulfate | endoplasmic reticulum | 2.4.1.- | - | -
HMR_8390 | dolichyl-phosphate-D-mannose + em2emgacpail heparan sulfate <-> dolichyl-phosphate + mem2emgacpail heparan sulfate | endoplasmic reticulum | 2.4.1.- | - | -
HMR_8401 | m3emgacpail heparan sulfate + PE-LD pool <-> 1,2-diacylglycerol-LD-PE pool + mem2emgacpail heparan sulfate | endoplasmic reticulum | - | - | -
HMR_8391 | mgacpail heparan sulfate + PE-LD pool <-> 1,2-diacylglycerol-LD-PE pool + emgacpail heparan sulfate | endoplasmic reticulum | 2.7.-.- | - | -
HMR_8392 | m2gacpail heparan sulfate + PE-LD pool <-> 1,2-diacylglycerol-LD-PE pool + memgacpail heparan sulfate | endoplasmic reticulum | 2.7.-.- | - | -
HMR_8393 | m3gacpail heparan sulfate + PE-LD pool <-> 1,2-diacylglycerol-LD-PE pool + em3gacpail heparan sulfate | endoplasmic reticulum | - | - | -
HMR_8394 | m3gacpail heparan sulfate + PE-LD pool <-> 1,2-diacylglycerol-LD-PE pool + m2emgacpail heparan sulfate | endoplasmic reticulum | 2.7.-.- | - | -
HMR 8395 | em3gacpail heparan sulfate + PE-LD pool <-> 1,2-diacylglycerol-LD-PE pool + emem2gacpail heparan sulfate | endoplasmic reticulum | - | - | -
HMR_8396 | m2emgacpail heparan sulfate + PE-LD pool <-> 1,2-diacylglycerol-LD-PE pool + em2emgacpail heparan sulfate | endoplasmic reticulum | - | - | -
HMR 8397 | em3gacpail heparan sulfate + PE-LD pool <-> 1,2-diacylglycerol-LD-PE pool + em2emgacpail heparan sulfate | endoplasmic reticulum | 2.7.-.- | - | -
HMR_8398 | em2emgacpail heparan sulfate + PE-LD pool <-> 1,2-diacylglycerol-LD-PE pool + gpi heparan sulfate | endoplasmic reticulum | - | - | -
HMR 8399 | emem2gacpail heparan sulfate + PE-LD pool <-> 1,2-diacylglycerol-LD-PE pool + gpi heparan sulfate | endoplasmic reticulum | 2.7.-.- | - | -
HMR_8404 | glycophosphatidylinositol-(GPI)-anchored-protein-precursor + gpi heparan sulfate <-> gpi_prot heparan sulfate + gpi_sig | endoplasmic reticulum | - | - | -
HMR_8405 | gpi_prot heparan sulfate + H2O <-> dgpi_prot heparan sulfate + palmitate | endoplasmic reticulum | 3.1.-.- | - | -
HMR_8403 | em2emgacpail_prot heparan sulfate + H2O <-> dem2emgacpail_prot heparan sulfate + palmitate | endoplasmic reticulum | 3.1.-.- | - | -
HMR_8402 | em2emgacpail heparan sulfate + glycophosphatidylinositol-(GPI)-anchored-protein-precursor <-> em2emgacpail_prot heparan sulfate + gpi_sig | endoplasmic reticulum | - | - | -
HMR_8406 | glycophosphatidylinositol-(GPI)-anchored-protein-precursor + m3gacpail heparan sulfate <-> gpi_sig + m3gacpail_prot heparan sulfate | endoplasmic reticulum | - | - | -
HMR_8407 | glycophosphatidylinositol-(GPI)-anchored-protein-precursor + mem2emgacpail heparan sulfate <-> gpi_sig + mem2emgacpail_prot heparan sulfate | endoplasmic reticulum | - | - | -

Subsystem: Glycosylphosphatidylinositol (GPI)-anchor biosynthesis